Transport, extracellular in Homo sapiens (part 4 of 22)
Subsystem of matlab (sysbiolux/ISB705MetabolicNetworkModeling), a genome-scale metabolic model of Homo sapiens. It holds 2652 reactions and 291 genes.

329. Ursocholic acid transport via sodium cotransport (UCHOLt2)
   2 Sodium [extracellular space] + Ursocholic acid; 3alpha,7beta,12alpha-Trihydroxy-5beta-cholan-24-oic acid; 3alpha,7beta,12alpha-Trihydroxy-5beta-cholanic acid; 7beta-Hydroxyisocholic acid; 7-Epicholic acid [extracellular space] => 2 Sodium [cytosol] + Ursocholic acid; 3alpha,7beta,12alpha-Trihydroxy-5beta-cholan-24-oic acid; 3alpha,7beta,12alpha-Trihydroxy-5beta-cholanic acid; 7beta-Hydroxyisocholic acid; 7-Epicholic acid [cytosol]
   Genes: (SLC10A1) or (SLC10A2)
   Evidence: PMID 25210150, 26579438
   Note: The Na+-taurocholic acid co-transporting polypeptide (NTCP; SLC10A1) is one of the main transporters on the sinusoidal membrane of the hepatocytes. The apical sodium dependent bile acid transporter (ASBT; SLC10A2) is the major transporter on the brush border membrane of  the ileal enterocyte. AH

330. Tauroursodeoxycholic acid 3-sulfate ABC bile acid transporter (TUDCA3Sabc)
   H2O [cytosol] + ATP [cytosol] + Tauroursodeoxycholic acid 3-sulfate [cytosol] => H+ [cytosol] + ADP [cytosol] + Orthophosphate [cytosol] + Tauroursodeoxycholic acid 3-sulfate [extracellular space]
   Genes: ABCC3 or ABCC3 or ABCC3 or ABCC4 or ABCC2 or ABCG2
   Evidence: PMID 19131563, 25210150
   Note: Sulfated bile acids are excreted from the liver into systematic blood circulation via MRP3 or MRP4.In the enterocyte, they are released into the lumen by MRP2 or ABCG2

331. taurohyocholic acid ABC bile acid transporter (THYOCHOLabc)
   H2O [cytosol] + ATP [cytosol] + Taurohyocholic acid; N-(3alpha,6alpha,7alpha-Trihydroxy-5beta-cholan-24-oyl)taurine [cytosol] => H+ [cytosol] + ADP [cytosol] + Orthophosphate [cytosol] + Taurohyocholic acid; N-(3alpha,6alpha,7alpha-Trihydroxy-5beta-cholan-24-oyl)taurine [extracellular space]
   Genes: ABCC3 or ABCB11 or ABCC3 or ABCC3 or ABCC2
   Evidence: PMID 25210150, 26579438
   Note: The bile salt export pump (BSEP; ABCB11) is the major transporter on the canalicular membrane of the hepatocytes.  Bile acids in the ileocyte are exported across the apical membrane by MRP2 and across the basolateral membrane by MRP3. Colonocytes also have the MRP3 transporter. Note that affinity of MRP3 for unglucuronidated BAs is low. AH

332. taurohyocholic acid transport via sodium cotransport (THYOCHOLt2)
   2 Sodium [extracellular space] + Taurohyocholic acid; N-(3alpha,6alpha,7alpha-Trihydroxy-5beta-cholan-24-oyl)taurine [extracellular space] => 2 Sodium [cytosol] + Taurohyocholic acid; N-(3alpha,6alpha,7alpha-Trihydroxy-5beta-cholan-24-oyl)taurine [cytosol]
   Genes: (SLC10A1) or (SLC10A2)
   Evidence: PMID 25210150, 26579438
   Note: The Na+-taurocholic acid co-transporting polypeptide (NTCP; SLC10A1) is one of the main transporters on the sinusoidal membrane of the hepatocytes. The apical sodium dependent bile acid transporter (ASBT; SLC10A2) is the major transporter on the brush border membrane of  the ileal enterocyte. AH

333. Taurodeoxycholic acid 3-sulfate ABC bile acid transporter (TDCA3Sabc)
   H2O [cytosol] + ATP [cytosol] + Taurodeoxycholic acid 3-sulfate [cytosol] => H+ [cytosol] + ADP [cytosol] + Orthophosphate [cytosol] + Taurodeoxycholic acid 3-sulfate [extracellular space]
   Genes: ABCC3 or ABCC3 or ABCC3 or ABCC4 or ABCC2 or ABCG2
   Evidence: PMID 19131563, 25210150
   Note: Sulfated bile acids are excreted from the liver into systematic blood circulation via MRP3 or MRP4.In the enterocyte, they are released into the lumen by MRP2 or ABCG2

334. Taurochenodeoxycholic acid 3-sulfate ABC bile acid transporter (TCDCA3Sabc)
   H2O [cytosol] + ATP [cytosol] + Taurochenodeoxycholic acid 3-sulfate [cytosol] => H+ [cytosol] + ADP [cytosol] + Orthophosphate [cytosol] + Taurochenodeoxycholic acid 3-sulfate [extracellular space]
   Genes: ABCC3 or ABCC3 or ABCC3 or ABCC4 or ABCC2 or ABCG2
   Evidence: PMID 19131563, 25210150
   Note: Sulfated bile acids are excreted from the liver into systematic blood circulation via MRP3 or MRP4.In the enterocyte, they are released into the lumen by MRP2 or ABCG2

335. Taurocholic acid 3-sulfate ABC bile acid transporter (TCA3Sabc)
   H2O [cytosol] + ATP [cytosol] + Taurocholic acid 3-sulfate [cytosol] => H+ [cytosol] + ADP [cytosol] + Orthophosphate [cytosol] + Taurocholic acid 3-sulfate [extracellular space]
   Genes: ABCC3 or ABCC3 or ABCC3 or ABCC4 or ABCC2 or ABCG2
   Evidence: PMID 19131563, 25210150
   Note: Sulfated bile acids are excreted from the liver into systematic blood circulation via MRP3 or MRP4.In the enterocyte, they are released into the lumen by MRP2 or ABCG2

336. Lithocholic acid 3-sulfate ABC bile acid transporter (LCA3Sabc)
   H2O [cytosol] + ATP [cytosol] + Lithocholic acid 3-sulfate [cytosol] => H+ [cytosol] + ADP [cytosol] + Orthophosphate [cytosol] + Lithocholic acid 3-sulfate [extracellular space]
   Genes: ABCC3 or ABCC3 or ABCC3 or ABCC4 or ABCC2 or ABCG2
   Evidence: PMID 19131563, 25210150
   Note: Sulfated bile acids are excreted from the liver into systematic blood circulation via MRP3 or MRP4.In the enterocyte, they are released into the lumen by MRP2 or ABCG2

337. Isocholic acid ABC bile acid transporter (ISOCHOLabc)
   H2O [cytosol] + ATP [cytosol] + Isochenodeoxycholic acid; 3beta,7alpha,12alpha-Trihydroxy-5beta-cholanic acid [cytosol] => H+ [cytosol] + ADP [cytosol] + Orthophosphate [cytosol] + Isochenodeoxycholic acid; 3beta,7alpha,12alpha-Trihydroxy-5beta-cholanic acid [extracellular space]
   Genes: ABCC3 or ABCB11 or ABCC3 or ABCC3 or ABCC2 or ABCC4
   Evidence: PMID 25210150, 26579438, 23506869
   Note: The bile salt export pump (BSEP; ABCB11) is the major transporter on the canalicular membrane of the hepatocytes.  MRP3 and MRP4 also contribute. Bile acids in the ileocyte are exported across the apical membrane by MRP2 and across the basolateral membrane by MRP3. Colonocytes also have the MRP3 transporter. Note that affinity of MRP3 for unglucuronidated BAs is low. AH

338. Isocholic acid transport via sodium cotransport (ISOCHOLt2)
   2 Sodium [extracellular space] + Isochenodeoxycholic acid; 3beta,7alpha,12alpha-Trihydroxy-5beta-cholanic acid [extracellular space] => 2 Sodium [cytosol] + Isochenodeoxycholic acid; 3beta,7alpha,12alpha-Trihydroxy-5beta-cholanic acid [cytosol]
   Genes: (SLC10A1) or (SLC10A2)
   Evidence: PMID 25210150, 26579438
   Note: The Na+-taurocholic acid co-transporting polypeptide (NTCP; SLC10A1) is one of the main transporters on the sinusoidal membrane of the hepatocytes. The apical sodium dependent bile acid transporter (ASBT; SLC10A2) is the major transporter on the brush border membrane of  the ileal enterocyte. AH

339. Isochenodeoxycholic acid ABC bile acid transporter (ICDCHOLabc)
   H2O [cytosol] + ATP [cytosol] + Isochenodeoxycholic acid; 3beta,7alpha-Dihydroxy-5beta-cholanic acid [cytosol] => H+ [cytosol] + ADP [cytosol] + Orthophosphate [cytosol] + Isochenodeoxycholic acid; 3beta,7alpha-Dihydroxy-5beta-cholanic acid [extracellular space]
   Genes: ABCC3 or ABCB11 or ABCC3 or ABCC3 or ABCC2 or ABCC4
   Evidence: PMID 25210150, 26579438, 23506869
   Note: The bile salt export pump (BSEP; ABCB11) is the major transporter on the canalicular membrane of the hepatocytes.  MRP3 and MRP4 also contribute. Bile acids in the ileocyte are exported across the apical membrane by MRP2 and across the basolateral membrane by MRP3. Colonocytes also have the MRP3 transporter. Note that affinity of MRP3 for unglucuronidated BAs is low. AH

340. Isochenodeoxycholic acid transport via sodium cotransport (ICDCHOLt2)
   2 Sodium [extracellular space] + Isochenodeoxycholic acid; 3beta,7alpha-Dihydroxy-5beta-cholanic acid [extracellular space] => 2 Sodium [cytosol] + Isochenodeoxycholic acid; 3beta,7alpha-Dihydroxy-5beta-cholanic acid [cytosol]
   Genes: (SLC10A1) or (SLC10A2)
   Evidence: PMID 25210150, 26579438
   Note: The Na+-taurocholic acid co-transporting polypeptide (NTCP; SLC10A1) is one of the main transporters on the sinusoidal membrane of the hepatocytes. The apical sodium dependent bile acid transporter (ASBT; SLC10A2) is the major transporter on the brush border membrane of  the ileal enterocyte. AH

341. hyocholic acid ABC bile acid transporter (HYOCHOLabc)
   H2O [cytosol] + ATP [cytosol] + Hyocholic acid; gamma-Muricholate [cytosol] => H+ [cytosol] + ADP [cytosol] + Orthophosphate [cytosol] + Hyocholic acid; gamma-Muricholate [extracellular space]
   Genes: ABCC3 or ABCB11 or ABCC3 or ABCC3 or ABCC2
   Evidence: PMID 25210150, 26579438
   Note: The bile salt export pump (BSEP; ABCB11) is the major transporter on the canalicular membrane of the hepatocytes.  Bile acids in the ileocyte are exported across the apical membrane by MRP2 and across the basolateral membrane by MRP3. Colonocytes also have the MRP3 transporter. Note that affinity of MRP3 for unglucuronidated BAs is low. AH

342. hyocholic acid transport via sodium cotransport (HYOCHOLt2)
   2 Sodium [extracellular space] + Hyocholic acid; gamma-Muricholate [extracellular space] => 2 Sodium [cytosol] + Hyocholic acid; gamma-Muricholate [cytosol]
   Genes: (SLC10A1) or (SLC10A2)
   Evidence: PMID 25210150, 26579438
   Note: The Na+-taurocholic acid co-transporting polypeptide (NTCP; SLC10A1) is one of the main transporters on the sinusoidal membrane of the hepatocytes. The apical sodium dependent bile acid transporter (ASBT; SLC10A2) is the major transporter on the brush border membrane of  the ileal enterocyte. AH

343. Bile salt transport (hyocholic acid) (HYOCHOLtr)
   Hyocholic acid; gamma-Muricholate [cytosol] <=> Hyocholic acid; gamma-Muricholate [endoplasmic reticulum]
   Evidence: PMID 15975683
   Note: Based on r0970 on VMH, which transports similar compound. AH

344. Resistance-Nodulation-Cell Division (Rnd) Tcdb:2.A.60.1.14 (r2169)
   Bicarbonate [cytosol] + Taurolithocholate [extracellular space] + Glutathionyl-Leuc4 [cytosol] => Bicarbonate [extracellular space] + Taurolithocholate [cytosol] + Glutathionyl-Leuc4 [extracellular space]
   Genes: SLCO1A2
   Evidence: PMID 11076394, 11076396, 14579113

345. Resistance-Nodulation-Cell Division (Rnd) Tcdb:2.A.60.1.14 (r2170)
   Bicarbonate [cytosol] + Taurolithocholate [extracellular space] + 1-(S-Glutathionyl)-2,4-Dinitrobenzene [cytosol] => Bicarbonate [extracellular space] + Taurolithocholate [cytosol] + 1-(S-Glutathionyl)-2,4-Dinitrobenzene [extracellular space]
   Genes: SLCO1A2
   Evidence: PMID 11076394, 11076396, 14579113

346. Resistance-Nodulation-Cell Division (Rnd) Tcdb:2.A.60.1.14 (r2171)
   Bicarbonate [cytosol] + Taurolithocholate [extracellular space] + S-Glutathionyl-Ethacrynic-Acid [cytosol] => Bicarbonate [extracellular space] + Taurolithocholate [cytosol] + S-Glutathionyl-Ethacrynic-Acid [extracellular space]
   Genes: SLCO1A2
   Evidence: PMID 11076394, 11076396, 14579113

347. Resistance-Nodulation-Cell Division (Rnd) Tcdb:2.A.60.1.14 (r2172)
   Bicarbonate [cytosol] + Glycolithocholate [extracellular space] + Glutathionyl-Leuc4 [cytosol] => Bicarbonate [extracellular space] + Glycolithocholate [cytosol] + Glutathionyl-Leuc4 [extracellular space]
   Genes: SLCO1A2
   Evidence: PMID 11076394, 11076396, 14579113

348. Resistance-Nodulation-Cell Division (Rnd) Tcdb:2.A.60.1.14 (r2173)
   Bicarbonate [cytosol] + Glycolithocholate [extracellular space] + 1-(S-Glutathionyl)-2,4-Dinitrobenzene [cytosol] => Bicarbonate [extracellular space] + Glycolithocholate [cytosol] + 1-(S-Glutathionyl)-2,4-Dinitrobenzene [extracellular space]
   Genes: SLCO1A2
   Evidence: PMID 11076394, 11076396, 14579113

349. Resistance-Nodulation-Cell Division (Rnd) Tcdb:2.A.60.1.14 (r2174)
   Bicarbonate [cytosol] + Glycolithocholate [extracellular space] + S-Glutathionyl-Ethacrynic-Acid [cytosol] => Bicarbonate [extracellular space] + Glycolithocholate [cytosol] + S-Glutathionyl-Ethacrynic-Acid [extracellular space]
   Genes: SLCO1A2
   Evidence: PMID 11076394, 11076396, 14579113

350. Resistance-Nodulation-Cell Division (Rnd) Tcdb:2.A.60.1.14 (r2176)
   Bicarbonate [cytosol] + 1-(S-Glutathionyl)-2,4-Dinitrobenzene [cytosol] + Ursodeoxycholate [extracellular space] => Bicarbonate [extracellular space] + 1-(S-Glutathionyl)-2,4-Dinitrobenzene [extracellular space] + Ursodeoxycholate [cytosol]
   Genes: SLCO1A2
   Evidence: PMID 11076394, 11076396, 14579113

351. Resistance-Nodulation-Cell Division (Rnd) Tcdb:2.A.60.1.14 (r2177)
   Bicarbonate [cytosol] + S-Glutathionyl-Ethacrynic-Acid [cytosol] + Ursodeoxycholate [extracellular space] => Bicarbonate [extracellular space] + S-Glutathionyl-Ethacrynic-Acid [extracellular space] + Ursodeoxycholate [cytosol]
   Genes: SLCO1A2
   Evidence: PMID 11076394, 11076396, 14579113

352. Resistance-Nodulation-Cell Division (Rnd) Tcdb:2.A.60.1.14 (r2178)
   Bicarbonate [cytosol] + Tauroursodeoxycholate [extracellular space] + Glutathionyl-Leuc4 [cytosol] => Bicarbonate [extracellular space] + Tauroursodeoxycholate [cytosol] + Glutathionyl-Leuc4 [extracellular space]
   Genes: SLCO1A2
   Evidence: PMID 11076394, 11076396, 14579113

353. Resistance-Nodulation-Cell Division (Rnd) Tcdb:2.A.60.1.14 (r2179)
   Bicarbonate [cytosol] + Tauroursodeoxycholate [extracellular space] + 1-(S-Glutathionyl)-2,4-Dinitrobenzene [cytosol] => Bicarbonate [extracellular space] + Tauroursodeoxycholate [cytosol] + 1-(S-Glutathionyl)-2,4-Dinitrobenzene [extracellular space]
   Genes: SLCO1A2
   Evidence: PMID 11076394, 11076396, 14579113

354. Resistance-Nodulation-Cell Division (Rnd) Tcdb:2.A.60.1.14 (r2180)
   Bicarbonate [cytosol] + Tauroursodeoxycholate [extracellular space] + S-Glutathionyl-Ethacrynic-Acid [cytosol] => Bicarbonate [extracellular space] + Tauroursodeoxycholate [cytosol] + S-Glutathionyl-Ethacrynic-Acid [extracellular space]
   Genes: SLCO1A2
   Evidence: PMID 11076394, 11076396, 14579113

355. Resistance-Nodulation-Cell Division (Rnd) Tcdb:2.A.60.1.14 (r2181)
   Bicarbonate [cytosol] + Glycoursodeoxycholate [extracellular space] + Glutathionyl-Leuc4 [cytosol] => Bicarbonate [extracellular space] + Glycoursodeoxycholate [cytosol] + Glutathionyl-Leuc4 [extracellular space]
   Genes: SLCO1A2
   Evidence: PMID 11076394, 11076396, 14579113

356. Resistance-Nodulation-Cell Division (Rnd) Tcdb:2.A.60.1.14 (r2182)
   Bicarbonate [cytosol] + Glycoursodeoxycholate [extracellular space] + 1-(S-Glutathionyl)-2,4-Dinitrobenzene [cytosol] => Bicarbonate [extracellular space] + Glycoursodeoxycholate [cytosol] + 1-(S-Glutathionyl)-2,4-Dinitrobenzene [extracellular space]
   Genes: SLCO1A2
   Evidence: PMID 11076394, 11076396, 14579113

357. Resistance-Nodulation-Cell Division (Rnd) Tcdb:2.A.60.1.14 (r2183)
   Bicarbonate [cytosol] + Glycoursodeoxycholate [extracellular space] + S-Glutathionyl-Ethacrynic-Acid [cytosol] => Bicarbonate [extracellular space] + Glycoursodeoxycholate [cytosol] + S-Glutathionyl-Ethacrynic-Acid [extracellular space]
   Genes: SLCO1A2
   Evidence: PMID 11076394, 11076396, 14579113

358. Resistance-Nodulation-Cell Division (Rnd) Tcdb:2.A.60.1.14 (r2184)
   Bicarbonate [cytosol] + Glutathionyl-Leuc4 [cytosol] + Sulfoglycolithocholate [extracellular space] => Bicarbonate [extracellular space] + Glutathionyl-Leuc4 [extracellular space] + Sulfoglycolithocholate [cytosol]
   Genes: SLCO1A2
   Evidence: PMID 11076394, 11076396, 14579113

359. Resistance-Nodulation-Cell Division (Rnd) Tcdb:2.A.60.1.14 (r2185)
   Bicarbonate [cytosol] + 1-(S-Glutathionyl)-2,4-Dinitrobenzene [cytosol] + Sulfoglycolithocholate [extracellular space] => Bicarbonate [extracellular space] + 1-(S-Glutathionyl)-2,4-Dinitrobenzene [extracellular space] + Sulfoglycolithocholate [cytosol]
   Genes: SLCO1A2
   Evidence: PMID 11076394, 11076396, 14579113

360. Resistance-Nodulation-Cell Division (Rnd) Tcdb:2.A.60.1.14 (r2186)
   Bicarbonate [cytosol] + S-Glutathionyl-Ethacrynic-Acid [cytosol] + Sulfoglycolithocholate [extracellular space] => Bicarbonate [extracellular space] + S-Glutathionyl-Ethacrynic-Acid [extracellular space] + Sulfoglycolithocholate [cytosol]
   Genes: SLCO1A2
   Evidence: PMID 11076394, 11076396, 14579113

361. Resistance-Nodulation-Cell Division (Rnd) Tcdb:2.A.60.1.14 (r2187)
   Bicarbonate [cytosol] + Glutathionyl-Leuc4 [cytosol] + Sulfotaurolithocholate [extracellular space] => Bicarbonate [extracellular space] + Glutathionyl-Leuc4 [extracellular space] + Sulfotaurolithocholate [cytosol]
   Genes: SLCO1A2
   Evidence: PMID 11076394, 11076396, 14579113

362. Resistance-Nodulation-Cell Division (Rnd) Tcdb:2.A.60.1.14 (r2188)
   Bicarbonate [cytosol] + 1-(S-Glutathionyl)-2,4-Dinitrobenzene [cytosol] + Sulfotaurolithocholate [extracellular space] => Bicarbonate [extracellular space] + 1-(S-Glutathionyl)-2,4-Dinitrobenzene [extracellular space] + Sulfotaurolithocholate [cytosol]
   Genes: SLCO1A2
   Evidence: PMID 11076394, 11076396, 14579113

363. Resistance-Nodulation-Cell Division (Rnd) Tcdb:2.A.60.1.14 (r2189)
   Bicarbonate [cytosol] + S-Glutathionyl-Ethacrynic-Acid [cytosol] + Sulfotaurolithocholate [extracellular space] => Bicarbonate [extracellular space] + S-Glutathionyl-Ethacrynic-Acid [extracellular space] + Sulfotaurolithocholate [cytosol]
   Genes: SLCO1A2
   Evidence: PMID 11076394, 11076396, 14579113

364. Resistance-Nodulation-Cell Division (Rnd) Tcdb:2.A.60.1.14 (r2190)
   Bicarbonate [cytosol] + Sulfochenodeoxycholate [extracellular space] + Glutathionyl-Leuc4 [cytosol] => Bicarbonate [extracellular space] + Sulfochenodeoxycholate [cytosol] + Glutathionyl-Leuc4 [extracellular space]
   Genes: SLCO1A2
   Evidence: PMID 11076394, 11076396, 14579113

365. Resistance-Nodulation-Cell Division (Rnd) Tcdb:2.A.60.1.14 (r2191)
   Bicarbonate [cytosol] + Sulfochenodeoxycholate [extracellular space] + 1-(S-Glutathionyl)-2,4-Dinitrobenzene [cytosol] => Bicarbonate [extracellular space] + Sulfochenodeoxycholate [cytosol] + 1-(S-Glutathionyl)-2,4-Dinitrobenzene [extracellular space]
   Genes: SLCO1A2
   Evidence: PMID 11076394, 11076396, 14579113

366. Resistance-Nodulation-Cell Division (Rnd) Tcdb:2.A.60.1.14 (r2192)
   Bicarbonate [cytosol] + Sulfochenodeoxycholate [extracellular space] + S-Glutathionyl-Ethacrynic-Acid [cytosol] => Bicarbonate [extracellular space] + Sulfochenodeoxycholate [cytosol] + S-Glutathionyl-Ethacrynic-Acid [extracellular space]
   Genes: SLCO1A2
   Evidence: PMID 11076394, 11076396, 14579113

367. Resistance-Nodulation-Cell Division (Rnd) Tcdb:2.A.60.1.14 (r2203)
   Bicarbonate [cytosol] + Bilirubin [extracellular space] + Glutathionyl-Leuc4 [cytosol] => Bicarbonate [extracellular space] + Bilirubin [cytosol] + Glutathionyl-Leuc4 [extracellular space]
   Genes: SLCO1A2
   Evidence: PMID 11076396, 14579113

368. Resistance-Nodulation-Cell Division (Rnd) Tcdb:2.A.60.1.14 (r2204)
   Bicarbonate [cytosol] + Bilirubin [extracellular space] + 1-(S-Glutathionyl)-2,4-Dinitrobenzene [cytosol] => Bicarbonate [extracellular space] + Bilirubin [cytosol] + 1-(S-Glutathionyl)-2,4-Dinitrobenzene [extracellular space]
   Genes: SLCO1A2
   Evidence: PMID 11076396, 14579113

369. Resistance-Nodulation-Cell Division (Rnd) Tcdb:2.A.60.1.14 (r2205)
   Bicarbonate [cytosol] + Bilirubin [extracellular space] + S-Glutathionyl-Ethacrynic-Acid [cytosol] => Bicarbonate [extracellular space] + Bilirubin [cytosol] + S-Glutathionyl-Ethacrynic-Acid [extracellular space]
   Genes: SLCO1A2
   Evidence: PMID 11076396, 14579113

370. Resistance-Nodulation-Cell Division (Rnd) Tcdb:2.A.60.1.14 (r2206)
   Bicarbonate [cytosol] + L-Thyroxine [extracellular space] + Glutathionyl-Leuc4 [cytosol] => Bicarbonate [extracellular space] + L-Thyroxine [cytosol] + Glutathionyl-Leuc4 [extracellular space]
   Genes: SLCO1A2
   Evidence: PMID 11076396, 14579113

371. T4 Transport via Facilitated Diffusion (THYOXt2)
   L-Thyroxine [extracellular space] <=> L-Thyroxine [cytosol]
   Genes: SLC16A2
   Evidence: PMID 12871948, 7981683

372. Resistance-Nodulation-Cell Division (Rnd) Tcdb:2.A.60.1.14 (r2207)
   Bicarbonate [cytosol] + L-Thyroxine [extracellular space] + 1-(S-Glutathionyl)-2,4-Dinitrobenzene [cytosol] => Bicarbonate [extracellular space] + L-Thyroxine [cytosol] + 1-(S-Glutathionyl)-2,4-Dinitrobenzene [extracellular space]
   Genes: SLCO1A2
   Evidence: PMID 11076396, 14579113

373. Resistance-Nodulation-Cell Division (Rnd) Tcdb:2.A.60.1.14 (r2208)
   Bicarbonate [cytosol] + L-Thyroxine [extracellular space] + S-Glutathionyl-Ethacrynic-Acid [cytosol] => Bicarbonate [extracellular space] + L-Thyroxine [cytosol] + S-Glutathionyl-Ethacrynic-Acid [extracellular space]
   Genes: SLCO1A2
   Evidence: PMID 11076396, 14579113

374. Resistance-Nodulation-Cell Division (Rnd) Tcdb:2.A.60.1.14 (r2209)
   Bicarbonate [cytosol] + 3,3,5-Triiodo-L-Thyronine [extracellular space] + Glutathionyl-Leuc4 [cytosol] => Bicarbonate [extracellular space] + 3,3,5-Triiodo-L-Thyronine [cytosol] + Glutathionyl-Leuc4 [extracellular space]
   Genes: SLCO1A2
   Evidence: PMID 11076396, 14579113

375. T3 Transport via Facilitated Diffusion (TRIODTHYt2)
   3,3,5-Triiodo-L-Thyronine [extracellular space] <=> 3,3,5-Triiodo-L-Thyronine [cytosol]
   Genes: SLC16A2
   Evidence: PMID 12871948, 7981683

376. Resistance-Nodulation-Cell Division (Rnd) Tcdb:2.A.60.1.14 (r2210)
   Bicarbonate [cytosol] + 3,3,5-Triiodo-L-Thyronine [extracellular space] + 1-(S-Glutathionyl)-2,4-Dinitrobenzene [cytosol] => Bicarbonate [extracellular space] + 3,3,5-Triiodo-L-Thyronine [cytosol] + 1-(S-Glutathionyl)-2,4-Dinitrobenzene [extracellular space]
   Genes: SLCO1A2
   Evidence: PMID 11076396, 14579113

377. Resistance-Nodulation-Cell Division (Rnd) Tcdb:2.A.60.1.14 (r2211)
   Bicarbonate [cytosol] + 3,3,5-Triiodo-L-Thyronine [extracellular space] + S-Glutathionyl-Ethacrynic-Acid [cytosol] => Bicarbonate [extracellular space] + 3,3,5-Triiodo-L-Thyronine [cytosol] + S-Glutathionyl-Ethacrynic-Acid [extracellular space]
   Genes: SLCO1A2
   Evidence: PMID 11076396, 14579113

378. Resistance-Nodulation-Cell Division (Rnd) Tcdb:2.A.60.1.14 (r2212)
   Bicarbonate [cytosol] + Glutathionyl-Leuc4 [cytosol] + 3,3',5'-Triiodothyronine [extracellular space] => Bicarbonate [extracellular space] + Glutathionyl-Leuc4 [extracellular space] + 3,3',5'-Triiodothyronine [cytosol]
   Genes: SLCO1A2
   Evidence: PMID 11076396, 14579113

379. Resistance-Nodulation-Cell Division (Rnd) Tcdb:2.A.60.1.14 (r2213)
   Bicarbonate [cytosol] + 1-(S-Glutathionyl)-2,4-Dinitrobenzene [cytosol] + 3,3',5'-Triiodothyronine [extracellular space] => Bicarbonate [extracellular space] + 1-(S-Glutathionyl)-2,4-Dinitrobenzene [extracellular space] + 3,3',5'-Triiodothyronine [cytosol]
   Genes: SLCO1A2
   Evidence: PMID 11076396, 14579113

380. Resistance-Nodulation-Cell Division (Rnd) Tcdb:2.A.60.1.14 (r2214)
   Bicarbonate [cytosol] + S-Glutathionyl-Ethacrynic-Acid [cytosol] + 3,3',5'-Triiodothyronine [extracellular space] => Bicarbonate [extracellular space] + S-Glutathionyl-Ethacrynic-Acid [extracellular space] + 3,3',5'-Triiodothyronine [cytosol]
   Genes: SLCO1A2
   Evidence: PMID 11076396, 14579113

381. Resistance-Nodulation-Cell Division (Rnd) Tcdb:2.A.60.1.14 (r2215)
   Bicarbonate [cytosol] + Prostaglandin E2 [extracellular space] + Glutathionyl-Leuc4 [cytosol] => Bicarbonate [extracellular space] + Prostaglandin E2 [cytosol] + Glutathionyl-Leuc4 [extracellular space]
   Genes: SLCO1A2
   Evidence: PMID 11076396, 14579113

382. Prostaglandin Uniport (PROSTGE2t2)
   Prostaglandin E2 [extracellular space] <=> Prostaglandin E2 [cytosol]
   Genes: SLC22A2 or SLC22A2 or SLC22A1
   Evidence: PMID 12827517, 12883891, 9187257
   Note: electrogenic, Na indepdendent & rev NJ

383. Prostaglandine E2 Transport (ATP-Dependent) (PROSTGE2t3)
   H2O [cytosol] + ATP [cytosol] + Prostaglandin E2 [cytosol] => H+ [cytosol] + ADP [cytosol] + Orthophosphate [cytosol] + Prostaglandin E2 [extracellular space]
   Genes: ABCC4
   Evidence: PMID 11447229, 12637526, 12835412

384. Resistance-Nodulation-Cell Division (Rnd) Tcdb:2.A.60.1.14 (r2216)
   Bicarbonate [cytosol] + Prostaglandin E2 [extracellular space] + 1-(S-Glutathionyl)-2,4-Dinitrobenzene [cytosol] => Bicarbonate [extracellular space] + Prostaglandin E2 [cytosol] + 1-(S-Glutathionyl)-2,4-Dinitrobenzene [extracellular space]
   Genes: SLCO1A2
   Evidence: PMID 11076396, 14579113

385. Resistance-Nodulation-Cell Division (Rnd) Tcdb:2.A.60.1.14 (r2217)
   Bicarbonate [cytosol] + Prostaglandin E2 [extracellular space] + S-Glutathionyl-Ethacrynic-Acid [cytosol] => Bicarbonate [extracellular space] + Prostaglandin E2 [cytosol] + S-Glutathionyl-Ethacrynic-Acid [extracellular space]
   Genes: SLCO1A2
   Evidence: PMID 11076396, 14579113

386. Resistance-Nodulation-Cell Division (Rnd) Tcdb:2.A.60.1.5 (r2220)
   Bicarbonate [cytosol] + Arachidonate [extracellular space] + S-Glutathionyl-Ethacrynic-Acid [cytosol] => Bicarbonate [extracellular space] + Arachidonate [cytosol] + S-Glutathionyl-Ethacrynic-Acid [extracellular space]
   Genes: SLCO1B1
   Evidence: PMID 11076396, 14579113

387. Resistance-Nodulation-Cell Division (Rnd) Tcdb:2.A.60.1.5 (r2221)
   Bicarbonate [cytosol] + Leukotriene C4 [extracellular space] + Glutathionyl-Leuc4 [cytosol] => Bicarbonate [extracellular space] + Leukotriene C4 [cytosol] + Glutathionyl-Leuc4 [extracellular space]
   Genes: SLCO1B1
   Evidence: PMID 11076396, 14579113

388. Organic Anion Transporter 5 Utilized Transport (r2341)
   Leukotriene C4 [extracellular space] <=> Leukotriene C4 [cytosol]
   Genes: SLC22A10
   Evidence: PMID 11023036, 12739169, 12856180, 12883891, 1554704, 18021224, 4553030, 793184, 8725559, 8781017

389. Resistance-Nodulation-Cell Division (Rnd) Tcdb:2.A.60.1.5 (r2222)
   Bicarbonate [cytosol] + Leukotriene C4 [extracellular space] + 1-(S-Glutathionyl)-2,4-Dinitrobenzene [cytosol] => Bicarbonate [extracellular space] + Leukotriene C4 [cytosol] + 1-(S-Glutathionyl)-2,4-Dinitrobenzene [extracellular space]
   Genes: SLCO1B1
   Evidence: PMID 11076396, 14579113

390. Resistance-Nodulation-Cell Division (Rnd) Tcdb:2.A.60.1.5 (r2223)
   Bicarbonate [cytosol] + Leukotriene C4 [extracellular space] + S-Glutathionyl-Ethacrynic-Acid [cytosol] => Bicarbonate [extracellular space] + Leukotriene C4 [cytosol] + S-Glutathionyl-Ethacrynic-Acid [extracellular space]
   Genes: SLCO1B1
   Evidence: PMID 11076396, 14579113

391. Resistance-Nodulation-Cell Division (Rnd) Tcdb:2.A.60.1.5 (r2225)
   Bicarbonate [cytosol] + Estrone 3-Sulfate [extracellular space] + 1-(S-Glutathionyl)-2,4-Dinitrobenzene [cytosol] => Bicarbonate [extracellular space] + Estrone 3-Sulfate [cytosol] + 1-(S-Glutathionyl)-2,4-Dinitrobenzene [extracellular space]
   Genes: SLCO1B1
   Evidence: PMID 11076396, 14579113

392. Resistance-Nodulation-Cell Division (Rnd) Tcdb:2.A.60.1.5 (r2226)
   Bicarbonate [cytosol] + Estrone 3-Sulfate [extracellular space] + S-Glutathionyl-Ethacrynic-Acid [cytosol] => Bicarbonate [extracellular space] + Estrone 3-Sulfate [cytosol] + S-Glutathionyl-Ethacrynic-Acid [extracellular space]
   Genes: SLCO1B1
   Evidence: PMID 11076396, 14579113

393. Resistance-Nodulation-Cell Division (Rnd) Tcdb:2.A.60.1.5 (r2228)
   Bicarbonate [cytosol] + 3Beta-Hydroxyandrost-5-En-17-One 3-Sulfate [extracellular space] + 1-(S-Glutathionyl)-2,4-Dinitrobenzene [cytosol] => Bicarbonate [extracellular space] + 3Beta-Hydroxyandrost-5-En-17-One 3-Sulfate [cytosol] + 1-(S-Glutathionyl)-2,4-Dinitrobenzene [extracellular space]
   Genes: SLCO1B1
   Evidence: PMID 11076396, 14579113

394. Resistance-Nodulation-Cell Division (Rnd) Tcdb:2.A.60.1.5 (r2229)
   Bicarbonate [cytosol] + 3Beta-Hydroxyandrost-5-En-17-One 3-Sulfate [extracellular space] + S-Glutathionyl-Ethacrynic-Acid [cytosol] => Bicarbonate [extracellular space] + 3Beta-Hydroxyandrost-5-En-17-One 3-Sulfate [cytosol] + S-Glutathionyl-Ethacrynic-Acid [extracellular space]
   Genes: SLCO1B1
   Evidence: PMID 11076396, 14579113

395. Resistance-Nodulation-Cell Division (Rnd) Tcdb:2.A.60.1.5 (r2230)
   Bicarbonate [cytosol] + Bis(Beta-Glucosyluronate)Bilirubin [extracellular space] + Glutathionyl-Leuc4 [cytosol] => Bicarbonate [extracellular space] + Bis(Beta-Glucosyluronate)Bilirubin [cytosol] + Glutathionyl-Leuc4 [extracellular space]
   Genes: SLCO1B1
   Evidence: PMID 11076396, 14579113

396. Resistance-Nodulation-Cell Division (Rnd) Tcdb:2.A.60.1.5 (r2231)
   Bicarbonate [cytosol] + Bis(Beta-Glucosyluronate)Bilirubin [extracellular space] + 1-(S-Glutathionyl)-2,4-Dinitrobenzene [cytosol] => Bicarbonate [extracellular space] + Bis(Beta-Glucosyluronate)Bilirubin [cytosol] + 1-(S-Glutathionyl)-2,4-Dinitrobenzene [extracellular space]
   Genes: SLCO1B1
   Evidence: PMID 11076396, 14579113

397. Resistance-Nodulation-Cell Division (Rnd) Tcdb:2.A.60.1.5 (r2232)
   Bicarbonate [cytosol] + Bis(Beta-Glucosyluronate)Bilirubin [extracellular space] + S-Glutathionyl-Ethacrynic-Acid [cytosol] => Bicarbonate [extracellular space] + Bis(Beta-Glucosyluronate)Bilirubin [cytosol] + S-Glutathionyl-Ethacrynic-Acid [extracellular space]
   Genes: SLCO1B1
   Evidence: PMID 11076396, 14579113

398. Bile Acid Intracellular Transport (TDCHOLAte)
   Taurochenodeoxycholate [extracellular space] <=> Taurochenodeoxycholate [cytosol]
   Note: unknown mechanism, however bile acids need to be secreted out of the cell NJ

399. ATP-Binding Cassette (ABC) Tcdb:3.A.1.201.2 (r1028)
   H2O [cytosol] + ATP [cytosol] + Taurochenodeoxycholate [cytosol] => H+ [cytosol] + ADP [cytosol] + Orthophosphate [cytosol] + Taurochenodeoxycholate [extracellular space]
   Genes: ABCB11
   Evidence: PMID 15297262, 17416343

400. Glycoside-Pentoside-Hexuronide (Gph):Cation Symporter Tcdb:2.A.28.1.1 (r1497)
   2 Sodium [extracellular space] + Taurochenodeoxycholate [extracellular space] => 2 Sodium [cytosol] + Taurochenodeoxycholate [cytosol]
   Genes: SLC10A1
   Evidence: PMID 11076396, 11819755, 17404808, 6384004

401. Transport of 5-Hydroxyindoleacetate (5HOXINDOAtr)
   Sulfate [cytosol] + 5-Hydroxyindoleacetate [extracellular space] <=> 5-Hydroxyindoleacetate [cytosol] + Sulfate [extracellular space]
   Genes: SLC4A1

402. Transport of Quinolinic Acid (QULNtr)
   Sulfate [cytosol] + Quinolinic Acid [extracellular space] <=> Quinolinic Acid [cytosol] + Sulfate [extracellular space]
   Genes: SLC22A6

403. Transport of Methylmalonate, Antiport with Sulphate (HC00900t2)
   Sulfate [extracellular space] + Methylmalonate [cytosol] <=> Sulfate [cytosol] + Methylmalonate [extracellular space]
   Evidence: PMID 18213522
   Note: In agreement with these observations, brain mitochondrial swelling experiments indicate that MMA is an important inhibitor of succinate transport by the dicarboxylate carrier.

404. Transport of Methylmalonate, Antiport with Sulphite (HC00900t1)
   Methylmalonate [cytosol] + Sulfite [extracellular space] <=> Sulfite [cytosol] + Methylmalonate [extracellular space]
   Evidence: PMID 18213522
   Note: In agreement with these observations, brain mitochondrial swelling experiments indicate that MMA is an important inhibitor of succinate transport by the dicarboxylate carrier.

405. Transport of Methylmalonate, Antiport with Thio-Sulphate (HC00900t3)
   Thiosulfate [extracellular space] + Methylmalonate [cytosol] <=> Thiosulfate [cytosol] + Methylmalonate [extracellular space]
   Evidence: PMID 18213522
   Note: In agreement with these observations, brain mitochondrial swelling experiments indicate that MMA is an important inhibitor of succinate transport by the dicarboxylate carrier.

406. Transport of Methylmalonate, Antiport with Phsophate (HC00900t4)
   Orthophosphate [extracellular space] + Methylmalonate [cytosol] <=> Orthophosphate [cytosol] + Methylmalonate [extracellular space]
   Evidence: PMID 18213522
   Note: In agreement with these observations, brain mitochondrial swelling experiments indicate that MMA is an important inhibitor of succinate transport by the dicarboxylate carrier.

407. Thiosulfate Transport via Sodium Symport (TSULt4_3)
   3 Sodium [extracellular space] + Thiosulfate [extracellular space] <=> 3 Sodium [cytosol] + Thiosulfate [cytosol]
   Genes: SLC13A1
   Evidence: PMID 10811962, 11161786

408. HMR 3951 (HMR_3951)
   Sodium [cytosol] + Sulfite [cytosol] <=> Sodium [extracellular space] + Sulfite [extracellular space]

409. HMR_7700
   3 Sodium [extracellular space] + Sulfate [extracellular space] => 3 Sodium [cytosol] + Sulfate [cytosol]
   Genes: SLC13A1

410. HMR_9590
   2 H+ [extracellular space] + Sulfate [extracellular space] => 2 H+ [cytosol] + Sulfate [cytosol]
   Genes: SLC26A1 or SLC26A2

411. Ursodeoxycholic acid transport via sodium cotransport (UDCHOLt2)
   2 Sodium [extracellular space] + Ursodeoxycholate [extracellular space] => 2 Sodium [cytosol] + Ursodeoxycholate [cytosol]
   Genes: (SLC10A1) or (SLC10A2)
   Evidence: PMID 25210150, 26579438
   Note: The Na+-taurocholic acid co-transporting polypeptide (NTCP; SLC10A1) is one of the main transporters on the sinusoidal membrane of the hepatocytes. The apical sodium dependent bile acid transporter (ASBT; SLC10A2) is the major transporter on the brush border membrane of  the ileal enterocyte. AH

412. Organic Anion Transporter 5 Utilized Transport (r2369)
   Prostaglandin I2 [extracellular space] <=> Prostaglandin I2 [cytosol]
   Genes: SLC22A10
   Evidence: PMID 11023036, 12739169, 12856180, 12883891, 1554704, 18021224, 4553030, 793184, 8725559, 8781017

413. Formation of Prostaglandin I2 (PROSTGI2c)
   Prostaglandin I2 <=> 15-Keto-Prostaglandin F2A  (cytosol)
   Evidence: PMID 21962087
   Note: smiley solution for gap filling. Removed water from reactant side for mass balance.

414. Transport of 15-Keto-Prostaglandin F2A, Lactate Antiport (15KPROSTGF2t)
   (S)-Lactate [extracellular space] + 15-Keto-Prostaglandin F2A [cytosol] <=> (S)-Lactate [cytosol] + 15-Keto-Prostaglandin F2A [extracellular space]
   Evidence: PMID 11997326

415. Major Facilitator (Mfs) Tcdb:2.A.1.13.1 (r2097)
   (S)-Lactate [cytosol] + Pyruvate [extracellular space] <=> Pyruvate [cytosol] + (S)-Lactate [extracellular space]
   Genes: SLC16A1
   Evidence: PMID 12739169

416. Major Facilitator (Mfs) Tcdb:2.A.1.13.1 (r2105)
   2-Oxoglutarate [extracellular space] + (S)-Lactate [cytosol] <=> 2-Oxoglutarate [cytosol] + (S)-Lactate [extracellular space]
   Genes: SLC16A1
   Evidence: PMID 12739169

417. Major Facilitator (Mfs) Tcdb:2.A.1.13.1 (r2106)
   2-Oxoglutarate [extracellular space] + Butyrate [cytosol] <=> 2-Oxoglutarate [cytosol] + Butyrate [extracellular space]
   Genes: SLC16A1
   Evidence: PMID 12739169

418. Major Facilitator (Mfs) Tcdb:2.A.1.13.1 (r2107)
   2-Oxoglutarate [extracellular space] + All-Trans-Retinoate [cytosol] <=> 2-Oxoglutarate [cytosol] + All-Trans-Retinoate [extracellular space]
   Genes: SLC16A1
   Evidence: PMID 12739169

419. Transport of Kynurenic Acid (KYNATEtr)
   2-Oxoglutarate [cytosol] + Kynurenic Acid [extracellular space] <=> 2-Oxoglutarate [extracellular space] + Kynurenic Acid [cytosol]
   Genes: SLC22A6 or SLC22A8

420. Transport of 2-Oxoadipate by Alpha-Ketoglutarate Antiport (2OXOADPt)
   2-Oxoadipate [cytosol] + 2-Oxoglutarate [extracellular space] <=> 2-Oxoglutarate [cytosol] + 2-Oxoadipate [extracellular space]
   Note: similar transport mechanism for mitochondrial transport of 2-oxoadipate, EntrezGene ID: 89874

421. Transport of Homovanillate by Oat3 (HOMOVALte)
   Homovanillate [cytosol] + 2-Oxoglutarate [extracellular space] <=> 2-Oxoglutarate [cytosol] + Homovanillate [extracellular space]
   Genes: SLC22A8
   Evidence: PMID 11967025, 12679720, 21865262

422. Transport of 3-Hydroxy-Glutarate, Extracellular, Antiport (3OHGLUTACOAT3t)
   2-Oxoglutarate [extracellular space] + 3-Hydroxy-Glutarate [cytosol] <=> 2-Oxoglutarate [cytosol] + 3-Hydroxy-Glutarate [extracellular space]
   Genes: SLC22A8
   Note: Last but not least, to increase the efflux of Glutaric acid (GA) and 3-hydroxyglutaric acids (3-OH-GA) from the CNS compartment trans-stimulation of specific transporters, such as OAT3 (Ohtsuki et al. 2002

423. Transport of 2-Hydroxy-Glutarate, Extracellular, Antiport (2HYDOGOAT3t)
   2-Oxoglutarate [extracellular space] + 2-Hydroxy-Glutarate [cytosol] <=> 2-Oxoglutarate [cytosol] + 2-Hydroxy-Glutarate [extracellular space]
   Genes: SLC22A8
   Note: Last but not least, to increase the efflux of Glutaric acid (GA) and 3-hydroxyglutaric acids (3-OH-GA) from the CNS compartment trans-stimulation of specific transporters, such as OAT3 (Ohtsuki et al. 2002

424. Transport of Glutarate, Extracellular, Antiport (GLUTAROAT3t)
   2-Oxoglutarate [extracellular space] + Glutarate [cytosol] <=> 2-Oxoglutarate [cytosol] + Glutarate [extracellular space]
   Genes: SLC22A8
   Note: Last but not least, to increase the efflux of Glutaric acid (GA) and 3-hydroxyglutaric acids (3-OH-GA) from the CNS compartment trans-stimulation of specific transporters, such as OAT3 (Ohtsuki et al. 2002

425. Transport by Oat1/Oat3 into Extracellular Space (CE1918te)
   2-Oxoglutarate [cytosol] + 5-Hydroxytryptophol [extracellular space] <=> 2-Oxoglutarate [extracellular space] + 5-Hydroxytryptophol [cytosol]
   Genes: SLC22A6 or SLC22A8
   Evidence: PMID 14737013
   Note: Neurotransmitter metabolites, namely, 5-methoxyindole-3-acetic acid (5-MI-3-AA), homovanillic acid (HVA), vanilmandelic acid (VMA), 3,4-dihydroxyphenylacetic acid (DOPAC), 5-hydroxyindole-3-acetic acid (5-HI-3-AA), N-acetyl-5-hydroxytryptamine (NA-5-HTT), melatonin, 5-methoxytryptamine (5-MTT), 3,4-dihidroxymandelic acid (DHMA), 5-hydroxytryptophol, and 5-methoxytryptophol (5-MTP), but not methanephrine (MN), normethanephrine (NMN), and 3-methyltyramine (3-MT), at 2 mM, inhibited para-aminohippuric acid uptake mediated by hOAT1. On the other hand, melatonin, 5-MI-3-AA, NA-5-HTT, 5-MTT, 5-MTP, 

426. HMR 9623 (HMR_9623)
   2-Oxoglutarate [cytosol] + 3Beta-Hydroxyandrost-5-En-17-One 3-Sulfate [extracellular space] => 2-Oxoglutarate [extracellular space] + 3Beta-Hydroxyandrost-5-En-17-One 3-Sulfate [cytosol]
   Genes: SLC22A7 or SLC22A11

427. HMR 9624 (HMR_9624)
   2-Oxoglutarate [cytosol] + Estrone 3-Sulfate [extracellular space] => 2-Oxoglutarate [extracellular space] + Estrone 3-Sulfate [cytosol]
   Genes: SLC22A7 or SLC22A11